One subsystem of 2702.327 (emmamglass/Gardnerella_Pangenome), a genome-scale metabolic model of Gardnerella vaginalis: 36 reactions and 6 genes.
The model file names no subsystems; reactions are grouped by the subsystem or pathway that their identifiers have in BiGG, VMH, KEGG or MetaCyc, so a group may be only a fragment of its pathway.
Gene identifiers with a prefix, such as gvh:HMPREF9231_0620, appear to be sequence matches in KEGG and can belong to other species.

reaction | equation | compartment | EC | gene rule | PMID
Acyl-Coenzyme A Ligase | Palmitate + ATP + CoA => Palmitoyl-CoA + PPi + AMP + H+ | cytosol | 6.2.1.3 | gvh:HMPREF9231_0620 or gvg:HMPREF0421_20805 or gvh:HMPREF9231_0834 | -
3-Oxo-Dodecanoyl-[Acyl-Carrier Protein] Reductase | D-3-Hydroxydodecanoyl-[acp] + NADP <=> 3-oxododecanoyl-acp + NADPH | cytosol | 1.1.1.100, 2.3.1.85, 2.3.1.86 | gvg:HMPREF0421_21228 or gvh:HMPREF9231_0565 | -
3-oxo-dodecanoyl-[acyl-carrier protein] synthase | Decanoyl-ACP + Malonyl-acyl-carrierprotein- <=> CO2 + 3-oxododecanoyl-acp + ACP | cytosol | 2.3.1.179, 2.3.1.180, 2.3.1.41 | gvg:HMPREF0421_21228 | -
3-oxoacyl-[acyl-carrier-protein] synthase | Myristoyl-ACP + Malonyl-acyl-carrierprotein- <=> 3-oxohexadecanoyl-acp + CO2 + ACP | cytosol | 2.3.1.179, 2.3.1.180, 2.3.1.41 | gvg:HMPREF0421_21228 | -
(3R)-3-Hydroxypalmitoyl-[acyl-carrier-protein]:NADP+ oxidoreductase | R-3-hydroxypalmitoyl-acyl-carrierprotein- + NADP + 2 H+ <=> NADPH + 3-oxohexadecanoyl-acp | cytosol | 1.1.1.100, 2.3.1.85, 2.3.1.86 | gvg:HMPREF0421_21228 or gvh:HMPREF9231_0565 | -
Acetoacetyl-[Acyl-Carrier Protein] Synthase | Acetyl-ACP + Malonyl-acyl-carrierprotein- <=> Acetoacetyl-ACP + CO2 + ACP | cytosol | 2.3.1.179, 2.3.1.180, 2.3.1.41 | gvg:HMPREF0421_21228 | -
(3R)-3-Hydroxybutanoyl-[acyl-carrier protein]:NADP+ oxidoreductase | (R)-3-Hydroxybutanoyl-[acyl-carrier protein] + NADP <=> NADPH + Acetoacetyl-ACP | cytosol | 1.1.1.100, 2.3.1.85, 2.3.1.86 | gvg:HMPREF0421_21228 or gvh:HMPREF9231_0565 | -
3-Oxoacyl-[Acyl-Carrier-Protein] Synthase Homolog | hexadecanoyl-acp + H+ + Malonyl-acyl-carrierprotein- <=> 3-Oxostearoyl-[acp] + CO2 + ACP | cytosol | 2.3.1.-, 2.3.1.179, 2.3.1.41 | gvg:HMPREF0421_21228 | -
Beta-Ketoacyl-Acp Synthetase | Dodecanoyl-ACP + Malonyl-acyl-carrierprotein- <=> CO2 + 3-oxotetradecanoyl-acp + ACP | cytosol | 2.3.1.179, 2.3.1.180, 2.3.1.41 | gvg:HMPREF0421_21228 | -
3-Oxo-Meristoyl-[Acyl-Carrier Protein] Reductase | HMA + NADP <=> 3-oxotetradecanoyl-acp + NADPH | cytosol | 1.1.1.100, 2.3.1.85, 2.3.1.86 | gvg:HMPREF0421_21228 or gvh:HMPREF9231_0565 | -
FabD | Malonyl-CoA + H+ + ACP <=> CoA + Malonyl-acyl-carrierprotein- | cytosol | 2.3.1.39, 2.3.1.85, 2.3.1.86 | gvg:HMPREF0421_21228 | -
3-oxo-decanoyl-[acyl-carrier protein] synthase | Octanoyl-ACP + Malonyl-acyl-carrierprotein- <=> 3-oxodecanoyl-acp + CO2 + ACP | cytosol | 2.3.1.179, 2.3.1.180, 2.3.1.41 | gvg:HMPREF0421_21228 | -
(3R)-3-Hydroxydecanoyl-[acyl-carrier-protein]:NADP+ oxidoreductase | (R)-3-Hydroxydecanoyl-[acyl-carrier protein] + NADP <=> NADPH + H+ + 3-oxodecanoyl-acp | cytosol | 1.1.1.100, 2.3.1.85, 2.3.1.86 | gvg:HMPREF0421_21228 or gvh:HMPREF9231_0565 | -
3-oxoacyl-[acyl-carrier-protein] synthase III, beta-ketoacyl-ACP synthase III / 3-ketoacyl-acyl carrier protein synthase III (KAS III) | Acetyl-CoA + ACP <=> CoA + Acetyl-ACP | cytosol | 2.3.1.179, 2.3.1.180, 2.3.1.38 | gvg:HMPREF0421_21228 | -
3-oxo-hexanoyl-[acyl-carrier protein] synthase | Butyryl-ACP + Malonyl-acyl-carrierprotein- <=> 3-Oxohexanoyl-[acp] + CO2 + ACP | cytosol | 2.3.1.179, 2.3.1.180, 2.3.1.41 | gvg:HMPREF0421_21228 | -
3-Hydroxyhexanoyl-[Acyl-Carrier Protein] Reductase | NADP + D-3-Hydroxyhexanoyl-[acp] <=> NADPH + 3-Oxohexanoyl-[acp] | cytosol | 1.1.1.100, 2.3.1.85, 2.3.1.86 | gvg:HMPREF0421_21228 or gvh:HMPREF9231_0565 | -
3-oxo-octanoyl-[acyl-carrier protein] synthase | H+ + Hexanoyl-ACP + Malonyl-acyl-carrierprotein- <=> CO2 + 3-oxooctanoyl-acp + ACP | cytosol | 2.3.1.179, 2.3.1.180, 2.3.1.41 | gvg:HMPREF0421_21228 | -
(3R)-3-Hydroxyoctanoyl-[acyl-carrier-protein]:NADP+ oxidoreductase | (R)-3-Hydroxyoctanoyl-[acyl-carrier protein] + NADP <=> 3-oxooctanoyl-acp + NADPH + H+ | cytosol | 1.1.1.100, 2.3.1.85, 2.3.1.86 | gvg:HMPREF0421_21228 or gvh:HMPREF9231_0565 | -
3-oxoacyl-[acyl-carrier-protein] reductase | NADPH + H+ + 3-Oxostearoyl-[acp] <=> NADP + 3-Hydroxystearoyl-[acp] | cytosol | 1.1.1.100 | gvg:HMPREF0421_21228 or gvh:HMPREF9231_0565 | -
3-Hydroxyacyl-Thioester Dehydratase | 3-Hydroxystearoyl-[acp] <=> (2E)-Octadecenoyl-[acp] + H2O | cytosol | 4.2.1.- | gvg:HMPREF0421_21228 | -
Trans-Octadec-2-Enoyl-[Acyl-Carrier-Protein] Reductase | Stearoyl-[acyl-carrier protein] + NAD <=> NADH + H+ + (2E)-Octadecenoyl-[acp] | cytosol | 1.3.1.-, 1.3.1.9 | gvg:HMPREF0421_21228 | -
Trans Dodec-2-Enoyl-[Acp] Reductase | Dodecanoyl-ACP + NAD <=> (2E)-Dodecenoyl-[acp] + NADH + 2 H+ | cytosol | 1.3.1.9, 2.3.1.86 | gvg:HMPREF0421_21228 | -
Fatty-Acid Synthase | D-3-Hydroxydodecanoyl-[acp] <=> H2O + (2E)-Dodecenoyl-[acp] | cytosol | 2.3.1.85, 2.3.1.86, 4.2.1.58 | gvg:HMPREF0421_21228 | -
2enoyl-acp reductase (c10:0) | Decanoyl-ACP + NAD <=> (2E)-Decenoyl-[acp] + NADH + 2 H+ | cytosol | 1.3.1.9, 2.3.1.86 | gvg:HMPREF0421_21228 | -
Fatty-Acid Synthase | (R)-3-Hydroxydecanoyl-[acyl-carrier protein] <=> H2O + H+ + (2E)-Decenoyl-[acp] | cytosol | 2.3.1.85, 2.3.1.86, 4.2.1.58 | gvg:HMPREF0421_21228 | -
Fatty-Acid Synthase | (R)-3-Hydroxyoctanoyl-[acyl-carrier protein] <=> (2E)-Octenoyl-[acp] + H2O | cytosol | 2.3.1.85, 2.3.1.86, 4.2.1.58 | gvg:HMPREF0421_21228 | -
Trans Oct-2-Enoyl-[Acp] Reductase | Octanoyl-ACP + NAD <=> NADH + H+ + (2E)-Octenoyl-[acp] | cytosol | 1.3.1.9, 2.3.1.86 | gvg:HMPREF0421_21228 | -
Fatty-Acid Synthase | HMA <=> (2E)-Tetradecenoyl-[acp] + H2O | cytosol | 2.3.1.85, 2.3.1.86, 4.2.1.59 | gvg:HMPREF0421_21228 | -
C-acyltransferase(decarboxylating, oxoacyl- and enoyl-reducing) | NAD + Myristoyl-ACP <=> NADH + 2 H+ + (2E)-Tetradecenoyl-[acp] | cytosol | 1.3.1.9, 2.3.1.86 | gvg:HMPREF0421_21228 | -
2enoyl-acp reductase (c16:0) | NAD + hexadecanoyl-acp <=> (2E)-Hexadecenoyl-[acp] + NADH + H+ | cytosol | 1.3.1.9, 2.3.1.86 | gvg:HMPREF0421_21228 | -
Fatty-Acid Synthase | 2 H+ + R-3-hydroxypalmitoyl-acyl-carrierprotein- <=> H2O + (2E)-Hexadecenoyl-[acp] | cytosol | 2.3.1.85, 2.3.1.86, 4.2.1.61 | gvg:HMPREF0421_21228 | -
Trans Hex-2-Enoyl-[Acp]-Reductase | Hexanoyl-ACP + NAD <=> (2E)-Hexenoyl-[acp] + NADH + H+ | cytosol | 1.3.1.9, 2.3.1.86 | gvg:HMPREF0421_21228 | -
Fatty-Acid Synthase | D-3-Hydroxyhexanoyl-[acp] <=> H2O + (2E)-Hexenoyl-[acp] | cytosol | 2.3.1.85, 2.3.1.86, 4.2.1.58 | gvg:HMPREF0421_21228 | -
2enoyl-acp reductase (c4:0) | Butyryl-ACP + NAD <=> But-2-enoyl-[acyl-carrier protein] + NADH + 2 H+ | cytosol | 1.3.1.9, 2.3.1.86 | gvg:HMPREF0421_21228 | -
Crotonoyl-[Acyl-Carrier-Protein] Hydratase | (R)-3-Hydroxybutanoyl-[acyl-carrier protein] <=> H2O + But-2-enoyl-[acyl-carrier protein] | cytosol | 4.2.1.58 | gvg:HMPREF0421_21228 | -
ACCOACr | ATP + Acetyl-CoA + H2CO3 => ADP + Phosphate + H+ + Malonyl-CoA | cytosol | 6.4.1.2 | gvg:HMPREF0421_21230 | -

Genes: gvh:HMPREF9231_0620, gvg:HMPREF0421_20805, gvh:HMPREF9231_0834, gvg:HMPREF0421_21228, gvh:HMPREF9231_0565, gvg:HMPREF0421_21230

Subsystem: Fatty acid biosynthesis